Citrate cycle (TCA cycle) - Streptomyces sp. 4F
KEGG pathway strf00020
Organism: Streptomyces sp. 4F (Prokaryotes > Bacteria > Actinomycetota > Streptomyces)
The steps and any description are KEGG's general ones. This genome's genes are matched to them by orthology.
Class: Metabolism > Carbohydrate metabolism

The citrate cycle (TCA cycle, Krebs cycle) is an important aerobic pathway for the final steps of the oxidation of carbohydrates and fatty acids. The cycle starts with acetyl-CoA, the activated form of acetate, derived from glycolysis and pyruvate oxidation for carbohydrates and from beta oxidation of fatty acids. The two-carbon acetyl group in acetyl-CoA is transferred to the four-carbon compound of oxaloacetate to form the six-carbon compound of citrate. In a series of reactions two carbons in citrate are oxidized to CO2 and the reaction pathway supplies NADH for use in the oxidative phosphorylation and other metabolic processes. The pathway also supplies important precursor metabolites including 2-oxoglutarate. At the end of the cycle the remaining four-carbon part is transformed back to oxaloacetate. According to the genome sequence data, many organisms seem to lack genes for the full cycle, but contain genes for specific segments.

Citrate cycle (TCA cycle, Krebs cycle) (module M00009, complete in this genome)
1) Acetyl-CoA + Oxaloacetate <=> Citrate. Citrate + CoA <=> Acetyl-CoA + H2O + Oxaloacetate (R00351, EC 2.3.3.1). Catalysed by citrate synthase: ASR50_13225, ASR50_18950.
2) Citrate <=> Isocitrate. Citrate <=> cis-Aconitate + H2O (R01325, EC 4.2.1.3). Catalysed by aconitate hydratase A / 2-methylisocitrate dehydratase: acnA (ASR50_27240). Then: Isocitrate <=> cis-Aconitate + H2O (R01900, EC 4.2.1.3). Catalysed by aconitate hydratase A / 2-methylisocitrate dehydratase: acnA. Alternatively: Citrate <=> Isocitrate (R01324, EC 4.2.1.3). Catalysed by aconitate hydratase A / 2-methylisocitrate dehydratase: acnA.
3) Isocitrate => 2-Oxoglutarate. Isocitrate + NADP+ <=> Oxalosuccinate + NADPH + H+ (R01899, EC 1.1.1.42). Catalysed by isocitrate dehydrogenase: ASR50_30900. Then: Oxalosuccinate <=> 2-Oxoglutarate + CO2 (R00268, EC 1.1.1.42). Catalysed by isocitrate dehydrogenase: ASR50_30900. Alternatively: Isocitrate + NADP+ <=> 2-Oxoglutarate + CO2 + NADPH + H+ (R00267, EC 1.1.1.42). Catalysed by isocitrate dehydrogenase: ASR50_30900.
4) 2-Oxoglutarate + Enzyme N6-(lipoyl)lysine => [Dihydrolipoyllysine-residue succinyltransferase] S-succinyldihydrolipoyllysine. 2-Oxoglutarate + Thiamin diphosphate <=> 3-Carboxy-1-hydroxypropyl-ThPP + CO2 (R00621, EC 1.2.4.2). Catalysed by multifunctional 2-oxoglutarate metabolism enzyme: kgd (ASR50_24030). Then: 3-Carboxy-1-hydroxypropyl-ThPP + Enzyme N6-(lipoyl)lysine <=> [Dihydrolipoyllysine-residue succinyltransferase] S-succinyldihydrolipoyllysine + Thiamin diphosphate (R03316, EC 1.2.4.2). Catalysed by multifunctional 2-oxoglutarate metabolism enzyme: kgd. Alternatively: 2-Oxoglutarate + Enzyme N6-(lipoyl)lysine <=> [Dihydrolipoyllysine-residue succinyltransferase] S-succinyldihydrolipoyllysine + CO2 (R01700, EC 1.2.4.2). Catalysed by multifunctional 2-oxoglutarate metabolism enzyme: kgd.
5) [Dihydrolipoyllysine-residue succinyltransferase] S-succinyldihydrolipoyllysine <=> Succinyl-CoA + Enzyme N6-(dihydrolipoyl)lysine. Succinyl-CoA + Enzyme N6-(dihydrolipoyl)lysine <=> CoA + [Dihydrolipoyllysine-residue succinyltransferase] S-succinyldihydrolipoyllysine (R02570, EC 2.3.1.61). Catalysed by multifunctional 2-oxoglutarate metabolism enzyme: kgd.
6) Enzyme N6-(dihydrolipoyl)lysine <=> Enzyme N6-(lipoyl)lysine. Enzyme N6-(dihydrolipoyl)lysine + NAD+ <=> Enzyme N6-(lipoyl)lysine + NADH + H+ (R07618, EC 1.8.1.4). Catalysed by dihydrolipoyl dehydrogenase: ASR50_10625.
* Alternative to steps 4-5: 2-Oxoglutarate <=> Succinyl-CoA. 2 Reduced ferredoxin + Succinyl-CoA + CO2 + 2 H+ <=> 2 Oxidized ferredoxin + 2-Oxoglutarate + CoA (R01197, EC 1.2.7.11, 1.2.7.3). Catalysed by 2-oxoglutarate/2-oxoacid ferredoxin oxidoreductase subunit alpha: ASR50_21080; 2-oxoglutarate/2-oxoacid ferredoxin oxidoreductase subunit beta: ASR50_21075.
7) Succinyl-CoA <=> Succinate. ATP + Succinate + CoA <=> ADP + Orthophosphate + Succinyl-CoA (R00405, EC 6.2.1.5). Catalysed by succinyl-CoA synthetase alpha subunit: ASR50_21990, ASR50_29550; succinyl-CoA synthetase beta subunit: ASR50_21985, ASR50_29545.
8) Succinate <=> Fumarate. Quinone + Succinate <=> Hydroquinone + Fumarate (R02164, EC 1.3.5.1). Catalysed by succinate dehydrogenase flavoprotein subunit: ASR50_03485, ASR50_22260, sdhA (ASR50_23145), sdhA (ASR50_31950); succinate dehydrogenase iron-sulfur subunit: ASR50_22255, ASR50_23140, ASR50_31955; succinate dehydrogenase cytochrome b subunit: ASR50_22270, ASR50_31945; succinate dehydrogenase membrane anchor subunit: ASR50_22265.
9) Fumarate <=> (S)-Malate. (S)-Malate <=> Fumarate + H2O (R01082, EC 4.2.1.2). Catalysed by fumarate hydratase, class I: ASR50_23030; fumarate hydratase, class II: aspA (ASR50_23020).
10) (S)-Malate <=> Oxaloacetate. (S)-Malate + NAD+ <=> Oxaloacetate + NADH + H+ (R00342, EC 1.1.1.37). Catalysed by malate dehydrogenase: ASR50_22055.

Pyruvate oxidation, pyruvate => acetyl-CoA (module M00307, complete in this genome)
1) Pyruvate + Thiamin diphosphate => 2-(alpha-Hydroxyethyl)thiamine diphosphate. Pyruvate + Thiamin diphosphate <=> 2-(alpha-Hydroxyethyl)thiamine diphosphate + CO2 (R00014, EC 1.2.4.1). Catalysed by pyruvate dehydrogenase E1 component: ASR50_10640, ASR50_11460.
2) 2-(alpha-Hydroxyethyl)thiamine diphosphate + Enzyme N6-(lipoyl)lysine <=> [Dihydrolipoyllysine-residue acetyltransferase] S-acetyldihydrolipoyllysine + Thiamin diphosphate (R03270, EC 1.2.4.1). Catalysed by pyruvate dehydrogenase E1 component: ASR50_10640, ASR50_11460.
3) [Dihydrolipoyllysine-residue acetyltransferase] S-acetyldihydrolipoyllysine <=> Acetyl-CoA + Enzyme N6-(dihydrolipoyl)lysine. Acetyl-CoA + Enzyme N6-(dihydrolipoyl)lysine <=> CoA + [Dihydrolipoyllysine-residue acetyltransferase] S-acetyldihydrolipoyllysine (R02569, EC 2.3.1.12). Catalysed by pyruvate dehydrogenase E2 component (dihydrolipoyllysine-residue acetyltransferase): ASR50_10630.
* Alternative to steps 1-3: Pyruvate => Acetyl-CoA. Pyruvate + CoA + NAD+ <=> Acetyl-CoA + CO2 + NADH + H+ (R00209, EC 1.2.1.104). Catalysed by pyruvate dehydrogenase E1 component: ASR50_10640, ASR50_11460; dihydrolipoyl dehydrogenase: ASR50_10625; pyruvate dehydrogenase E2 component (dihydrolipoyllysine-residue acetyltransferase): ASR50_10630. Alternatively: 2 Reduced ferredoxin + Acetyl-CoA + CO2 + 2 H+ <=> 2 Oxidized ferredoxin + Pyruvate + CoA (R01196, EC 1.2.7.11). Catalysed by 2-oxoglutarate/2-oxoacid ferredoxin oxidoreductase subunit alpha: ASR50_21080; 2-oxoglutarate/2-oxoacid ferredoxin oxidoreductase subunit beta: ASR50_21075.
4) Enzyme N6-(dihydrolipoyl)lysine <=> Enzyme N6-(lipoyl)lysine. Reaction R07618 (ASR50_10625), as in step 6 of module M00009.

Further reactions
* Oxaloacetate => Phosphoenolpyruvate. GTP + Oxaloacetate <=> GDP + Phosphoenolpyruvate + CO2 (R00431, EC 4.1.1.32). Catalysed by phosphoenolpyruvate carboxykinase (GTP): ASR50_22735.
* Oxaloacetate => Phosphoenolpyruvate. ITP + Oxaloacetate <=> IDP + Phosphoenolpyruvate + CO2 (R00726, EC 4.1.1.32). Catalysed by phosphoenolpyruvate carboxykinase (GTP): ASR50_22735.
* Pyruvate => Oxaloacetate. ATP + Pyruvate + HCO3- <=> ADP + Orthophosphate + Oxaloacetate (R00344, EC 6.4.1.1). Catalysed by pyruvate carboxylase: ASR50_03385.

Compounds on the reference map, across all species
Pyruvate; Acetyl-CoA; 2-Oxoglutarate; Oxaloacetate; Succinate; Thiamin diphosphate; Phosphoenolpyruvate; Succinyl-CoA; Fumarate; (S)-Malate; Citrate; Isocitrate; cis-Aconitate; 2-(alpha-Hydroxyethyl)thiamine diphosphate; Oxalosuccinate; 3-Carboxy-1-hydroxypropyl-ThPP; Enzyme N6-(lipoyl)lysine; Enzyme N6-(dihydrolipoyl)lysine; [Dihydrolipoyllysine-residue succinyltransferase] S-succinyldihydrolipoyllysine; [Dihydrolipoyllysine-residue acetyltransferase] S-acetyldihydrolipoyllysine

Modules complete in this genome
* Citrate cycle, first carbon oxidation, oxaloacetate => 2-oxoglutarate (M00010)
* Citrate cycle, second carbon oxidation, 2-oxoglutarate => oxaloacetate (M00011)
* Gluconeogenesis, oxaloacetate => fructose-6P (M00003)
* Citrate cycle (TCA cycle, Krebs cycle) (M00009)
* Pyruvate oxidation, pyruvate => acetyl-CoA (M00307)

Related pathways
* Glycolysis / Gluconeogenesis; Ascorbate and aldarate metabolism; Fatty acid biosynthesis; Fatty acid degradation; Oxidative phosphorylation; Arginine biosynthesis; Alanine, aspartate and glutamate metabolism; Valine, leucine and isoleucine degradation; Tyrosine metabolism; D-Amino acid metabolism; Glyoxylate and dicarboxylate metabolism
